Pentose phosphate pathway in Lactiplantibacillus plantarum
Subsystem of Lactobacillus plantarum strain Nizo2258 (Tjmoutinho/Lactobacillus), a genome-scale metabolic model of Lactiplantibacillus plantarum. It holds 13 reactions and 20 genes.
The model file names no subsystems; reactions are grouped by the subsystem or pathway that their identifiers have in BiGG, VMH, KEGG or MetaCyc, so a group may be only a fragment of its pathway.

- ATP + D-Ribose <-> ADP + H+ + ribose-5-phosphate in the cytosol. ATP:D-ribose 5-phosphotransferase (EC 2.7.1.15), encoded by 1590_._233_._peg_._2659 or 1590_._233_._peg_._300.
- ATP + ribose-5-phosphate <-> AMP + H+ + PRPP in the cytosol. ATP:D-ribose-5-phosphate diphosphotransferase (EC 2.7.6.1), encoded by 1590_._233_._peg_._480 or 1590_._233_._peg_._795.
- Glyceraldehyde3-phosphate + Sedoheptulose7-phosphate <-> ribose-5-phosphate + D-Xylulose5-phosphate in the cytosol. Sedoheptulose-7-phosphate:D-glyceraldehyde-3-phosphate glycolaldehyde transferase (EC 2.2.1.1), encoded by 1590_._233_._peg_._2027 or 1590_._233_._peg_._328 or 1590_._233_._peg_._329.
- Ribose 1-phosphate <-> ribose-5-phosphate in the cytosol. D-Ribose 1,5-phosphomutase (EC 5.4.2.2, 5.4.2.7), encoded by 1590_._233_._peg_._2505 or 1590_._233_._peg_._2535 or 1590_._233_._peg_._2846.
- D-Ribulose5-phosphate <-> D-Xylulose5-phosphate in the cytosol. D-Ribulose-5-phosphate 3-epimerase (EC 5.1.3.1), encoded by 1590_._233_._peg_._1717.
- Phosphate + D-Xylulose5-phosphate -> H2O + Glyceraldehyde3-phosphate + Acetylphosphate in the cytosol. D-Xylulose 5-phosphate D-glyceraldehyde-3-phosphate-lyase (adding phosphate; acetyl-phosphate-forming) (EC 4.1.2.22, 4.1.2.9), encoded by 1590_._233_._peg_._2039 or 1590_._233_._peg_._2273.
- Glyceraldehyde3-phosphate + Sedoheptulose7-phosphate <-> D-fructose-6-phosphate + D-Erythrose4-phosphate in the cytosol. sedoheptulose-7-phosphate:D-glyceraldehyde-3-phosphate glyceronetransferase (EC 2.2.1.2), encoded by 1590_._233_._peg_._2028.
- ATP + 2-keto-3-deoxygluconate <-> ADP + H+ + 2-Keto-3-deoxy-6-phosphogluconate in the cytosol. ATP:2-dehydro-3-deoxy-D-gluconate 6-phosphotransferase (EC 2.7.1.178, 2.7.1.45), encoded by 1590_._233_._peg_._3132.
- ADP + H+ + deoxyribose-5-phosphate <-> ATP + Thyminose in the cytosol. Deoxyribokinase (EC 2.7.1.15), encoded by 1590_._233_._peg_._2659 or 1590_._233_._peg_._300.
- ATP + GLCN <-> ADP + H+ + 6-Phospho-D-gluconate in the cytosol. ATP:D-Gluconate 6-phosphotransferase (EC 2.7.1.12), encoded by 1590_._233_._peg_._2453 or 1590_._233_._peg_._2453.
- NADP + 6-Phospho-D-gluconate -> NADPH + CO2 + D-Ribulose5-phosphate in the cytosol. 6-Phospho-D-gluconate:NADP+ 2-oxidoreductase (decarboxylating) (EC 1.1.1.351, 1.1.1.44), encoded by 1590_._233_._peg_._1789 or 1590_._233_._peg_._2454.
- NADP + beta-D-Glucose 6-phosphate <-> NADPH + H+ + 6-phospho-D-glucono-1-5-lactone in the cytosol. beta-D-Glucose-6-phosphate:NADP+ 1-oxoreductase (EC 1.1.1.49), encoded by 1590_._233_._peg_._2254.
- H2O + 6-phospho-D-glucono-1-5-lactone -> H+ + 6-Phospho-D-gluconate in the cytosol. 6-Phospho-D-glucono-1,5-lactone lactonohydrolase (EC 3.1.1.31), encoded by 1590_._233_._peg_._2061.

Genes: 1590_._233_._peg_._2659, 1590_._233_._peg_._300, 1590_._233_._peg_._3132, 1590_._233_._peg_._1717, 1590_._233_._peg_._2061, 1590_._233_._peg_._2028, 1590_._233_._peg_._480, 1590_._233_._peg_._795, 1590_._233_._peg_._1789, 1590_._233_._peg_._2454, 1590_._233_._peg_._2039, 1590_._233_._peg_._2273, 1590_._233_._peg_._2027, 1590_._233_._peg_._328, 1590_._233_._peg_._329, 1590_._233_._peg_._2453, 1590_._233_._peg_._2254, 1590_._233_._peg_._2505, 1590_._233_._peg_._2535, 1590_._233_._peg_._2846